Pathway: Microbial metabolism in diverse environments - Micromonas pusilla
KEGG pathway mpp01120
Organism: Micromonas pusilla (Eukaryotes > Plants > Green algae > Mamiellophyceae)
Derived from the reference map by orthology, which does not show that the pathway is active here.
Class: Pathway map

[Pentose phosphate pathway (Pentose phosphate cycle) (module M00004, complete in this genome)]
(1) beta-D-Glucose 6-phosphate <=> D-Glucono-1,5-lactone 6-phosphate. beta-D-Glucose 6-phosphate + NADP+ <=> D-Glucono-1,5-lactone 6-phosphate + NADPH + H+ (R02736, EC 1.1.1.363, 1.1.1.49). Catalysed by glucose-6-phosphate 1-dehydrogenase: MICPUCDRAFT_15872, MICPUCDRAFT_18868, MICPUCDRAFT_49510. Alternatively: beta-D-Glucose 6-phosphate + NAD+ <=> D-Glucono-1,5-lactone 6-phosphate + NADH + H+ (R10907, EC 1.1.1.363). Catalysed by glucose-6-phosphate 1-dehydrogenase: MICPUCDRAFT_15872, MICPUCDRAFT_18868, MICPUCDRAFT_49510.
(2) D-Glucono-1,5-lactone 6-phosphate <=> 6-Phospho-D-gluconate. D-Glucono-1,5-lactone 6-phosphate + H2O <=> 6-Phospho-D-gluconate (R02035, EC 3.1.1.31). Catalysed by 6-phosphogluconolactonase: MICPUCDRAFT_39254, MICPUCDRAFT_6362.
(3) 6-Phospho-D-gluconate <=> D-Ribulose 5-phosphate. 6-Phospho-D-gluconate + NADP+ <=> D-Ribulose 5-phosphate + CO2 + NADPH + H+ (R01528, EC 1.1.1.44). Catalysed by 6-phosphogluconate dehydrogenase: MICPUCDRAFT_28256. Alternatively: 6-Phospho-D-gluconate + NAD+ <=> D-Ribulose 5-phosphate + CO2 + NADH + H+ (R10221, EC 1.1.1.343). Catalysed by 6-phosphogluconate dehydrogenase: MICPUCDRAFT_28256.
(4) D-Ribulose 5-phosphate <=> D-Xylulose 5-phosphate (R01529, EC 5.1.3.1). Catalysed by ribulose-phosphate 3-epimerase: MICPUCDRAFT_47473, MICPUCDRAFT_58794.
(5) From the product of step 3: D-Ribulose 5-phosphate <=> D-Ribose 5-phosphate. D-Ribose 5-phosphate <=> D-Ribulose 5-phosphate (R01056, EC 5.3.1.6). Catalysed by ribose 5-phosphate isomerase A: MICPUCDRAFT_15487.
(6) D-Ribose 5-phosphate + D-Xylulose 5-phosphate <=> Sedoheptulose 7-phosphate + D-Glyceraldehyde 3-phosphate. Sedoheptulose 7-phosphate + D-Glyceraldehyde 3-phosphate <=> D-Ribose 5-phosphate + D-Xylulose 5-phosphate (R01641, EC 2.2.1.1). Catalysed by transketolase: MICPUCDRAFT_34943.
(7) Sedoheptulose 7-phosphate + D-Glyceraldehyde 3-phosphate <=> D-Erythrose 4-phosphate + D-Fructose 6-phosphate (R08575, EC 2.2.1.2). Catalysed by transaldolase: MICPUCDRAFT_21519, MICPUCDRAFT_59680.
(8) D-Erythrose 4-phosphate + D-Xylulose 5-phosphate <=> D-Fructose 6-phosphate + D-Glyceraldehyde 3-phosphate. D-Fructose 6-phosphate + D-Glyceraldehyde 3-phosphate <=> D-Erythrose 4-phosphate + D-Xylulose 5-phosphate (R01067, EC 2.2.1.1). Catalysed by transketolase: MICPUCDRAFT_34943.
(9) D-Fructose 6-phosphate <=> alpha-D-Glucose 6-phosphate. alpha-D-Glucose 6-phosphate <=> D-Fructose 6-phosphate (R13199, EC 5.3.1.9). Catalysed by glucose-6-phosphate isomerase: MICPUCDRAFT_20452.
(10) alpha-D-Glucose 6-phosphate <=> beta-D-Glucose 6-phosphate (R02739, EC 5.1.3.15, 5.3.1.9). Catalysed by glucose-6-phosphate 1-epimerase: MICPUCDRAFT_18576, MICPUCDRAFT_32934, MICPUCDRAFT_49727, MICPUCDRAFT_55309; glucose-6-phosphate isomerase: MICPUCDRAFT_20452.

[C4-dicarboxylic acid cycle, NADP - malic enzyme type (module M00172, complete in this genome)]
(1) Phosphoenolpyruvate <=> Oxaloacetate. Orthophosphate + Oxaloacetate <=> H2O + Phosphoenolpyruvate + CO2 (R00345, EC 4.1.1.31). Catalysed by phosphoenolpyruvate carboxylase: MICPUCDRAFT_31189.
(2) Oxaloacetate <=> (S)-Malate. (S)-Malate + NADP+ <=> Oxaloacetate + NADPH + H+ (R00343, EC 1.1.1.82). Catalysed by malate dehydrogenase (NADP+): NADP-MDH (MICPUCDRAFT_57848).
(3) (S)-Malate <=> Pyruvate + CO2. (S)-Malate + NADP+ <=> Pyruvate + CO2 + NADPH + H+ (R00216, EC 1.1.1.40). Catalysed by malate dehydrogenase (oxaloacetate-decarboxylating)(NADP+): NADP-ME_1 (MICPUCDRAFT_1435), NADP-ME_4 (MICPUCDRAFT_21535), NADP-ME_3 (MICPUCDRAFT_45850).
(4) Pyruvate <=> Phosphoenolpyruvate. ATP + Pyruvate + Orthophosphate <=> AMP + Phosphoenolpyruvate + Diphosphate (R00206, EC 2.7.9.1). Catalysed by pyruvate, orthophosphate dikinase: PPDK_1 (MICPUCDRAFT_27547), PPDK_2 (MICPUCDRAFT_31359).

[Assimilatory nitrate reduction, nitrate => ammonia (module M00531, complete in this genome)]
(1) Nitrate <=> Nitrite. Nitrite + NAD+ + H2O <=> Nitrate + NADH + H+ (R00794, EC 1.7.1.1, 1.7.1.2). Catalysed by nitrate reductase (NAD(P)H): NIA (MICPUCDRAFT_57689), NIA1 (MICPUCDRAFT_70878). Alternatively: Nitrite + NADP+ + H2O <=> Nitrate + NADPH + H+ (R00796, EC 1.7.1.2, 1.7.1.3). Catalysed by nitrate reductase (NAD(P)H): NIA, NIA1.
(2) Nitrite <=> Ammonia. Ammonia + 2 H2O + 6 Oxidized ferredoxin <=> Nitrite + 6 Reduced ferredoxin + 6 H+ (R00790, EC 1.7.7.1). Catalysed by ferredoxin-nitrite reductase: NII (MICPUCDRAFT_70828).

[Reductive pentose phosphate cycle (Calvin cycle) (module M00165, partly present)]
(1) CO2 + D-Ribulose 1,5-bisphosphate <=> 3-Phospho-D-glycerate. D-Ribulose 1,5-bisphosphate + CO2 + H2O <=> 2 3-Phospho-D-glycerate (R00024, EC 4.1.1.39). Catalysed by ribulose-bisphosphate carboxylase small chain: MICPUCDRAFT_37117, MICPUCDRAFT_37122, MICPUCDRAFT_66674.
(2) 3-Phospho-D-glycerate <=> 3-Phospho-D-glyceroyl phosphate. ATP + 3-Phospho-D-glycerate <=> ADP + 3-Phospho-D-glyceroyl phosphate (R01512, EC 2.7.2.3). Catalysed by phosphoglycerate kinase: MICPUCDRAFT_17660, MICPUCDRAFT_69728.
(3) 3-Phospho-D-glyceroyl phosphate <=> D-Glyceraldehyde 3-phosphate. D-Glyceraldehyde 3-phosphate + Orthophosphate + NAD+ <=> 3-Phospho-D-glyceroyl phosphate + NADH + H+ (R01061, EC 1.2.1.12). Catalysed by glyceraldehyde 3-phosphate dehydrogenase (phosphorylating): GAPDH_1 (MICPUCDRAFT_27359), GAPDH_2 (MICPUCDRAFT_4895). Alternatively: D-Glyceraldehyde 3-phosphate + Orthophosphate + NADP+ <=> 3-Phospho-D-glyceroyl phosphate + NADPH + H+ (R01063, EC 1.2.1.13). Catalysed by glyceraldehyde-3-phosphate dehydrogenase (NADP+) (phosphorylating): GAPDH_5 (MICPUCDRAFT_25339), GAPDH_3 (MICPUCDRAFT_49403).
(4) D-Glyceraldehyde 3-phosphate <=> Glycerone phosphate (R01015, EC 5.3.1.1). Catalysed by triosephosphate isomerase (TIM): MICPUCDRAFT_34435, MICPUCDRAFT_46562.
(5) D-Glyceraldehyde 3-phosphate + Glycerone phosphate <=> D-Fructose 1,6-bisphosphate. D-Fructose 1,6-bisphosphate <=> Glycerone phosphate + D-Glyceraldehyde 3-phosphate (R01068, EC 4.1.2.13). Catalysed by fructose-bisphosphate aldolase, class I: MICPUCDRAFT_27367, MICPUCDRAFT_45108; fructose-bisphosphate aldolase, class II: MICPUCDRAFT_49399.
(6) D-Fructose 1,6-bisphosphate <=> D-Fructose 6-phosphate. D-Fructose 1,6-bisphosphate + H2O <=> D-Fructose 6-phosphate + Orthophosphate (R00762, EC 3.1.3.11). Catalysed by fructose-1,6-bisphosphatase I: FBPASE_3 (MICPUCDRAFT_14054), FBPASE_2 (MICPUCDRAFT_14601), FBPASE_1 (MICPUCDRAFT_48988).
(7) D-Fructose 6-phosphate + D-Glyceraldehyde 3-phosphate <=> D-Erythrose 4-phosphate + D-Xylulose 5-phosphate. Reaction R01067 (MICPUCDRAFT_34943), as in step 8 of module M00004.
(8) D-Erythrose 4-phosphate + Glycerone phosphate <=> Sedoheptulose 1,7-bisphosphate. Sedoheptulose 1,7-bisphosphate <=> Glycerone phosphate + D-Erythrose 4-phosphate (R01829, EC 4.1.2.13). Catalysed by fructose-bisphosphate aldolase, class I: MICPUCDRAFT_27367, MICPUCDRAFT_45108; fructose-bisphosphate aldolase, class II: MICPUCDRAFT_49399.
(9) From the product of step 7: D-Erythrose 4-phosphate + D-Fructose 6-phosphate <=> Sedoheptulose 7-phosphate + D-Glyceraldehyde 3-phosphate. Reaction R08575 (MICPUCDRAFT_21519, MICPUCDRAFT_59680), as in step 7 of module M00004.
(10) From the product of step 8: Sedoheptulose 1,7-bisphosphate <=> Sedoheptulose 7-phosphate. Sedoheptulose 1,7-bisphosphate + H2O <=> Sedoheptulose 7-phosphate + Orthophosphate (R01845, EC 3.1.3.37). Catalysed by sedoheptulose-bisphosphatase: MICPUCDRAFT_49360.
(11) Sedoheptulose 7-phosphate + D-Glyceraldehyde 3-phosphate <=> D-Ribose 5-phosphate + D-Xylulose 5-phosphate. Reaction R01641 (MICPUCDRAFT_34943), as in step 6 of module M00004.
(12) D-Ribose 5-phosphate <=> D-Ribulose 5-phosphate. Reaction R01056 (MICPUCDRAFT_15487), as in step 5 of module M00004.
(13) From the product of step 11: D-Xylulose 5-phosphate <=> D-Ribulose 5-phosphate. Reaction R01529 (MICPUCDRAFT_47473, MICPUCDRAFT_58794), as in step 4 of module M00004.
(14) D-Ribulose 5-phosphate <=> D-Ribulose 1,5-bisphosphate. ATP + D-Ribulose 5-phosphate <=> ADP + D-Ribulose 1,5-bisphosphate (R01523, EC 2.7.1.19). Catalysed by phosphoribulokinase: MICPUCDRAFT_49540.

[C4-dicarboxylic acid cycle, NAD - malic enzyme type (module M00171, partly present)]
(1) Phosphoenolpyruvate <=> Oxaloacetate. Reaction R00345 (MICPUCDRAFT_31189), as in step 1 of module M00172.
(2) Oxaloacetate <=> L-Aspartate. Reaction R00355. No gene is listed for this step.
(3) L-Aspartate <=> Oxaloacetate. Reaction R00355. No gene is listed for this step.
(4) Oxaloacetate <=> (S)-Malate. (S)-Malate + NAD+ <=> Oxaloacetate + NADH + H+ (R00342, EC 1.1.1.37). Catalysed by malate dehydrogenase: MICPUCDRAFT_49609; malate dehydrogenase: MICPUCDRAFT_37587, MICPUCDRAFT_45425, MDH (MICPUCDRAFT_63993).
(5) (S)-Malate <=> Pyruvate. (S)-Malate + NAD+ <=> Pyruvate + CO2 + NADH + H+ (R00214, EC 1.1.1.39). Catalysed by malate dehydrogenase (decarboxylating): NADP-ME_2 (MICPUCDRAFT_43783).
(6) Pyruvate <=> L-Alanine. L-Alanine + 2-Oxoglutarate <=> Pyruvate + L-Glutamate (R00258, EC 2.6.1.2). Catalysed by alanine transaminase: MICPUCDRAFT_46391.
(7) L-Alanine <=> Pyruvate. Reaction R00258 (MICPUCDRAFT_46391), as in step 6 of module M00171.
(8) Pyruvate <=> Phosphoenolpyruvate. Reaction R00206 (PPDK_1, PPDK_2), as in step 4 of module M00172.

[Assimilatory sulfate reduction, sulfate => H2S (module M00176, partly present)]
(1) Sulfate <=> Adenylyl sulfate. ATP + Sulfate <=> Diphosphate + Adenylyl sulfate (R00529, EC 2.7.7.4). Catalysed by sulfate adenylyltransferase: MICPUCDRAFT_30508.
(2) Adenylyl sulfate <=> 3'-Phosphoadenylyl sulfate. ATP + Adenylyl sulfate <=> ADP + 3'-Phosphoadenylyl sulfate (R00509, EC 2.7.1.25). Catalysed by adenylylsulfate kinase: MICPUCDRAFT_49355.
(3) 3'-Phosphoadenylyl sulfate <=> Sulfite. Reaction R02021. No gene is listed for this step.
(4) Sulfite <=> Hydrogen sulfide. Hydrogen sulfide + 6 Oxidized ferredoxin + 3 H2O <=> Sulfite + 6 Reduced ferredoxin + 6 H+ (R00859, EC 1.8.7.1). Catalysed by sulfite reductase (ferredoxin): MICPUCDRAFT_34650.

[Further reactions]
* Acetyl-CoA <=> Malonyl-CoA. ATP + Acetyl-CoA + HCO3- <=> ADP + Orthophosphate + Malonyl-CoA (R00742, EC 6.4.1.2). Catalysed by acetyl-CoA carboxylase / biotin carboxylase 2: MICPUCDRAFT_16401; acetyl-CoA carboxylase / biotin carboxylase 1: MICPUCDRAFT_31755.
* Succinate <=> Fumarate. Quinone + Succinate <=> Hydroquinone + Fumarate (R02164, EC 1.3.5.1). Catalysed by succinate dehydrogenase (ubiquinone) flavoprotein subunit: MICPUCDRAFT_30055; succinate dehydrogenase (ubiquinone) iron-sulfur subunit: MICPUCDRAFT_48178; succinate dehydrogenase (ubiquinone) cytochrome b560 subunit: MICPUCDRAFT_69902; succinate dehydrogenase (ubiquinone) membrane anchor subunit: MICPUCDRAFT_37472.
* Fumarate <=> (S)-Malate. (S)-Malate <=> Fumarate + H2O (R01082, EC 4.2.1.2). Catalysed by fumarate hydratase, class I: MICPUCDRAFT_46951; fumarate hydratase, class II: MICPUCDRAFT_43834.
* Succinate semialdehyde <=> 4-Hydroxybutanoic acid. 4-Hydroxybutanoic acid + NADP+ <=> Succinate semialdehyde + H+ + NADPH (R09281, EC 1.1.1.-). Catalysed by glyoxylate/succinic semialdehyde reductase: JGI:MicpuC2_30929 (MICPUCDRAFT_30929), JGI:MicpuC2_33173 (MICPUCDRAFT_33173).
* Pyruvate <=> Oxaloacetate. ATP + Pyruvate + HCO3- <=> ADP + Orthophosphate + Oxaloacetate (R00344, EC 6.4.1.1). Catalysed by pyruvate carboxylase: PCB (MICPUCDRAFT_70187).
* Isocitrate <=> cis-Aconitate. Isocitrate <=> cis-Aconitate + H2O (R01900, EC 4.2.1.3). Catalysed by aconitate hydratase: JGI:MicpuC2_70903 (MICPUCDRAFT_70903).
* cis-Aconitate <=> Citrate. Citrate <=> cis-Aconitate + H2O (R01325, EC 4.2.1.3). Catalysed by aconitate hydratase: JGI:MicpuC2_70903.
* Oxaloacetate + Acetyl-CoA <=> Citrate. Citrate + CoA <=> Acetyl-CoA + H2O + Oxaloacetate (R00351, EC 2.3.3.1). Catalysed by citrate synthase: JGI:MicpuC2_43905 (MICPUCDRAFT_43905), JGI:MicpuC2_54016 (MICPUCDRAFT_54016).
* Glycine <=> L-Serine. 5,10-Methylenetetrahydrofolate + Glycine + H2O <=> Tetrahydrofolate + L-Serine (R00945, EC 2.1.2.1). Catalysed by glycine hydroxymethyltransferase: JGI:MicpuC2_29249 (MICPUCDRAFT_29249), JGI:MicpuC2_49634 (MICPUCDRAFT_49634), JGI:MicpuC2_49729 (MICPUCDRAFT_49729).
* L-Serine <=> Hydroxypyruvate. L-Serine + Glyoxylate <=> Hydroxypyruvate + Glycine (R00588, EC 2.6.1.45). Catalysed by alanine-glyoxylate transaminase / serine-glyoxylate transaminase / serine-pyruvate transaminase: AGT/SPT (MICPUCDRAFT_23625).
* 2-Phospho-D-glycerate <=> Phosphoenolpyruvate. 2-Phospho-D-glycerate <=> Phosphoenolpyruvate + H2O (R00658, EC 4.2.1.11). Catalysed by enolase 1/2/3: MICPUCDRAFT_43957.
* Acetate <=> Acetyl-CoA. ATP + Acetate + CoA <=> AMP + Diphosphate + Acetyl-CoA (R00235, EC 6.2.1.1). Catalysed by acetyl-CoA synthetase: ACS (MICPUCDRAFT_70212).
* Formate + Tetrahydrofolate <=> 10-Formyltetrahydrofolate. Tetrahydrofolate + Formate + ATP <=> ADP + Orthophosphate + 10-Formyltetrahydrofolate (R00943, EC 6.3.4.3). Catalysed by formate--tetrahydrofolate ligase: MICPUCDRAFT_37006.
* 10-Formyltetrahydrofolate <=> 5,10-Methenyltetrahydrofolate. 5,10-Methenyltetrahydrofolate + H2O <=> 10-Formyltetrahydrofolate + H+ (R01655, EC 3.5.4.9). Catalysed by methylenetetrahydrofolate dehydrogenase (NADP+) / methenyltetrahydrofolate cyclohydrolase: MICPUCDRAFT_49533, MICPUCDRAFT_57594.
* 5,10-Methenyltetrahydrofolate <=> 5,10-Methylenetetrahydrofolate. 5,10-Methylenetetrahydrofolate + NADP+ <=> 5,10-Methenyltetrahydrofolate + NADPH (R01220, EC 1.5.1.5). Catalysed by methylenetetrahydrofolate dehydrogenase (NADP+) / methenyltetrahydrofolate cyclohydrolase: MICPUCDRAFT_49533, MICPUCDRAFT_57594.
* (2R)-3-Sulfolactate <=> 3-Sulfopyruvate. (2R)-3-Sulfolactate + NAD+ <=> 3-Sulfopyruvate + NADH + H+ (R07136, EC 1.1.1.37). Catalysed by malate dehydrogenase: MICPUCDRAFT_49609; malate dehydrogenase: MICPUCDRAFT_37587, MICPUCDRAFT_45425, MDH.
* L-Aspartate <=> 4-Phospho-L-aspartate. ATP + L-Aspartate <=> ADP + 4-Phospho-L-aspartate (R00480, EC 2.7.2.4). Catalysed by aspartate kinase: JGI:MicpuC2_58461 (MICPUCDRAFT_58461); bifunctional aspartokinase / homoserine dehydrogenase 1: JGI:MicpuC2_32181 (MICPUCDRAFT_32181), JGI:MicpuC2_66967 (MICPUCDRAFT_66967).
* 4-Phospho-L-aspartate <=> L-Aspartate 4-semialdehyde. L-Aspartate 4-semialdehyde + Orthophosphate + NADP+ <=> 4-Phospho-L-aspartate + NADPH + H+ (R02291, EC 1.2.1.11). Catalysed by aspartate-semialdehyde dehydrogenase: JGI:MicpuC2_31546 (MICPUCDRAFT_31546), JGI:MicpuC2_47498 (MICPUCDRAFT_47498).
* D-Fructose 6-phosphate <=> D-Fructose 1,6-bisphosphate. ATP + D-Fructose 6-phosphate <=> ADP + D-Fructose 1,6-bisphosphate (R00756, EC 2.7.1.11). Catalysed by 6-phosphofructokinase 1: MICPUCDRAFT_23815, PFK (MICPUCDRAFT_53485).
* D-Galacturonate <=> L-Galactonate. L-Galactonate + NADP+ <=> D-Galacturonate + NADPH + H+ (R07676, EC 1.1.1.-). Catalysed by D-galacturonate reductase: MICPUCDRAFT_22305.
* Acetaldehyde <=> Acetate. Acetaldehyde + NAD+ + H2O <=> Acetate + NADH + H+ (R00710, EC 1.2.1.3). Catalysed by aldehyde dehydrogenase (NAD+): MICPUCDRAFT_21368, MICPUCDRAFT_55745.
* Glycolate <=> Glyoxylate. Glycolate + NADP+ <=> Glyoxylate + NADPH + H+ (R00465, EC 1.1.1.79). Catalysed by glyoxylate/succinic semialdehyde reductase: JGI:MicpuC2_30929, JGI:MicpuC2_33173.
* Glycolate <=> Glyoxylate. Glycolate + Oxygen <=> Glyoxylate + Hydrogen peroxide (R00475, EC 1.1.3.15). Catalysed by (S)-2-hydroxy-acid oxidase: GOX1 (MICPUCDRAFT_45056).
* Succinate <=> Succinyl-CoA. ITP + Succinate + CoA <=> IDP + Orthophosphate + Succinyl-CoA (R00727, EC 6.2.1.4). Catalysed by succinyl-CoA synthetase alpha subunit: MICPUCDRAFT_45127; succinyl-CoA synthetase beta subunit: MICPUCDRAFT_34011.
* Fumarate + Acetoacetate <=> 4-Fumarylacetoacetate. Acetoacetate + Fumarate <=> 4-Fumarylacetoacetate + H2O (R01364, EC 3.7.1.2). Catalysed by fumarylacetoacetase: MICPUCDRAFT_30014.
* Pyruvate <=> Phosphoenolpyruvate. ATP + Pyruvate <=> ADP + Phosphoenolpyruvate (R00200, EC 2.7.1.40). Catalysed by pyruvate kinase: MICPUCDRAFT_16253, MICPUCDRAFT_19564, MICPUCDRAFT_19660, MICPUCDRAFT_48021, MICPUCDRAFT_49534, MICPUCDRAFT_49922, MICPUCDRAFT_64256.
* Pyruvate <=> Acetyl-CoA. Pyruvate + CoA + NAD+ <=> Acetyl-CoA + CO2 + NADH + H+ (R00209, EC 1.2.1.104). Catalysed by pyruvate dehydrogenase E1 component subunit alpha: MICPUCDRAFT_22101, MICPUCDRAFT_23282; pyruvate dehydrogenase E1 component subunit beta: MICPUCDRAFT_58821; dihydrolipoyl dehydrogenase: DLDH-GCSL (MICPUCDRAFT_28757), DLDH2-GCSL2 (MICPUCDRAFT_34732); pyruvate dehydrogenase E2 component (dihydrolipoyllysine-residue acetyltransferase): MICPUCDRAFT_25687, MICPUCDRAFT_30461, MICPUCDRAFT_42270.
* L-Glutamate <=> L-Glutamine. 2 L-Glutamate + 2 Oxidized ferredoxin <=> L-Glutamine + 2-Oxoglutarate + 2 Reduced ferredoxin + 2 H+ (R00021, EC 1.4.7.1). Catalysed by glutamate synthase (ferredoxin): GLU (MICPUCDRAFT_70244).
* L-Glutamate <=> L-Glutamine. 2 L-Glutamate + NAD+ <=> L-Glutamine + 2-Oxoglutarate + NADH + H+ (R00093, EC 1.4.1.14). Catalysed by glutamate synthase (NADH): GLT (MICPUCDRAFT_57115).
* 2-Oxoglutarate <=> Succinyl-CoA. 2-Oxoglutarate + CoA + NAD+ <=> Succinyl-CoA + CO2 + NADH + H+ (R08549, EC 1.2.1.105). Catalysed by 2-oxoglutarate dehydrogenase E1 component: MICPUCDRAFT_19691, MICPUCDRAFT_35900; dihydrolipoyl dehydrogenase: DLDH-GCSL, DLDH2-GCSL2; 2-oxoglutarate dehydrogenase E2 component (dihydrolipoamide succinyltransferase): MICPUCDRAFT_65465.
* L-Glutamate <=> 4-Aminobutanoate. L-Glutamate <=> 4-Aminobutanoate + CO2 (R00261, EC 4.1.1.15). Catalysed by glutamate decarboxylase: MICPUCDRAFT_25911.
* 4-Aminobutanoate <=> Succinate semialdehyde. 4-Aminobutanoate + 2-Oxoglutarate <=> Succinate semialdehyde + L-Glutamate (R01648, EC 2.6.1.19). Catalysed by 4-aminobutyrate aminotransferase / (S)-3-amino-2-methylpropionate transaminase: MICPUCDRAFT_43822.
* L-Glutamate <=> L-Glutamyl-tRNA(Glu). tRNA(Glu) + L-Glutamate + ATP <=> L-Glutamyl-tRNA(Glu) + Diphosphate + AMP (R05578, EC 6.1.1.17). Catalysed by glutamyl-tRNA synthetase: MICPUCDRAFT_21054, GLURS1 (MICPUCDRAFT_64448).
* L-Glutamyl-tRNA(Glu) <=> (S)-4-Amino-5-oxopentanoate. L-Glutamyl-tRNA(Glu) + NADPH + H+ <=> (S)-4-Amino-5-oxopentanoate + tRNA(Glu) + NADP+ (R04109, EC 1.2.1.70). Catalysed by glutamyl-tRNA reductase: HEMA (MICPUCDRAFT_48234).
* (S)-4-Amino-5-oxopentanoate <=> 5-Aminolevulinate. 5-Aminolevulinate <=> (S)-4-Amino-5-oxopentanoate (R02272, EC 5.4.3.8). Catalysed by glutamate-1-semialdehyde 2,1-aminomutase: HEML (MICPUCDRAFT_29561).
* 5-Aminolevulinate <=> Porphobilinogen. 2 5-Aminolevulinate <=> Porphobilinogen + 2 H2O (R00036, EC 4.2.1.24). Catalysed by porphobilinogen synthase: HEMB (MICPUCDRAFT_45299).
* Porphobilinogen <=> Hydroxymethylbilane. 4 Porphobilinogen + H2O <=> Hydroxymethylbilane + 4 Ammonia (R00084, EC 2.5.1.61). Catalysed by hydroxymethylbilane synthase: HEMC (MICPUCDRAFT_31842).
* Hydroxymethylbilane <=> Uroporphyrinogen III. Hydroxymethylbilane <=> Uroporphyrinogen III + H2O (R03165, EC 4.2.1.75). Catalysed by uroporphyrinogen-III synthase: HEMD (MICPUCDRAFT_50233).
* Uroporphyrinogen III <=> Precorrin 2. 2 S-Adenosyl-L-methionine + Uroporphyrinogen III <=> 2 S-Adenosyl-L-homocysteine + Precorrin 2 (R03194, EC 2.1.1.107). Catalysed by uroporphyrin-III C-methyltransferase: UPM1 (MICPUCDRAFT_22906).
* 3-Phospho-D-glycerate <=> 3-Phosphonooxypyruvate. 3-Phospho-D-glycerate + NAD+ <=> 3-Phosphonooxypyruvate + NADH + H+ (R01513, EC 1.1.1.95). Catalysed by D-3-phosphoglycerate dehydrogenase / 2-oxoglutarate reductase: JGI:MicpuC2_14394 (MICPUCDRAFT_14394).
* D-Glyceraldehyde 3-phosphate <=> 3-Phospho-D-glycerate. D-Glyceraldehyde 3-phosphate + NADP+ + H2O <=> 3-Phospho-D-glycerate + NADPH + H+ (R01058, EC 1.2.1.9). Catalysed by glyceraldehyde-3-phosphate dehydrogenase (NADP+): MICPUCDRAFT_21064.
* D-Ribose 5-phosphate <=> 5-Phospho-alpha-D-ribose 1-diphosphate. ATP + D-Ribose 5-phosphate <=> AMP + 5-Phospho-alpha-D-ribose 1-diphosphate (R01049, EC 2.7.6.1). Catalysed by ribose-phosphate pyrophosphokinase: MICPUCDRAFT_13173.
* L-Serine <=> O-Acetyl-L-serine. L-Serine + Acetyl-CoA <=> O-Acetyl-L-serine + CoA (R00586, EC 2.3.1.30). Catalysed by serine O-acetyltransferase: MICPUCDRAFT_20362, MICPUCDRAFT_23038, MICPUCDRAFT_30855.
* Hydrogen sulfide + O-Acetyl-L-serine <=> Acetate + L-Cysteine. O-Acetyl-L-serine + Hydrogen sulfide <=> L-Cysteine + Acetate (R00897, EC 2.5.1.47). Catalysed by cysteine synthase: MICPUCDRAFT_22529, MICPUCDRAFT_31117; O-acetylhomoserine/O-acetylserine sulfhydrylase: MICPUCDRAFT_45789.
* L-Serine <=> 5,10-Methylenetetrahydromethanopterin. L-Serine + 5,6,7,8-Tetrahydromethanopterin <=> 5,10-Methylenetetrahydromethanopterin + Glycine + H2O (R09099, EC 2.1.2.1). Catalysed by glycine hydroxymethyltransferase: JGI:MicpuC2_29249, JGI:MicpuC2_49634, JGI:MicpuC2_49729.
* 2-Phospho-D-glycerate <=> 3-Phospho-D-glycerate (R01518, EC 5.4.2.11, 5.4.2.12). Catalysed by 2,3-bisphosphoglycerate-independent phosphoglycerate mutase: JGI:MicpuC2_26927 (MICPUCDRAFT_26927); 2,3-bisphosphoglycerate-dependent phosphoglycerate mutase: JGI:MicpuC2_41868 (MICPUCDRAFT_41868).
* alpha-D-Glucose 6-phosphate <=> beta-D-Fructose 6-phosphate (R02740, EC 5.3.1.9). Catalysed by glucose-6-phosphate isomerase: MICPUCDRAFT_20452.
* Homogentisate <=> 4-Maleylacetoacetate. Homogentisate + Oxygen <=> 4-Maleylacetoacetate (R02519, EC 1.13.11.5). Catalysed by homogentisate 1,2-dioxygenase: MICPUCDRAFT_3147.
* S-(Hydroxymethyl)glutathione <=> S-Formylglutathione. S-(Hydroxymethyl)glutathione + NAD+ <=> S-Formylglutathione + NADH + H+ (R06983, EC 1.1.1.284). Catalysed by S-(hydroxymethyl)glutathione dehydrogenase / alcohol dehydrogenase: MICPUCDRAFT_56831, MICPUCDRAFT_58498.
* L-Aspartate 4-semialdehyde <=> (2S,4S)-4-Hydroxy-2,3,4,5-tetrahydrodipicolinate. L-Aspartate 4-semialdehyde + Pyruvate <=> (2S,4S)-4-Hydroxy-2,3,4,5-tetrahydrodipicolinate + H2O (R10147, EC 4.3.3.7). Catalysed by 4-hydroxy-tetrahydrodipicolinate synthase: DHDPS (MICPUCDRAFT_55708).
* Ammonia <=> L-Glutamine. ATP + L-Glutamate + Ammonia <=> ADP + Orthophosphate + L-Glutamine (R00253, EC 6.3.1.2). Catalysed by glutamine synthetase: GLN (MICPUCDRAFT_30309), JGI:MicpuC2_4228 (MICPUCDRAFT_4228), GLNA (MICPUCDRAFT_55724).
* Acrylic acid <=> Acrylamide. Acrylic acid + Ammonia <=> Acrylamide + H2O (R05551, EC 3.5.1.4). Catalysed by amidase: TOC64-1 (MICPUCDRAFT_45582).
* Sulfate <=> Adenylyl sulfate. ADP + Sulfate <=> Orthophosphate + Adenylyl sulfate (R00530, EC 2.7.7.5). Catalysed by sulfate adenylyltransferase (ADP) / adenylylsulfatase: MICPUCDRAFT_50464.
* 3'-Phosphoadenylyl sulfate <=> Adenylyl sulfate. 3'-Phosphoadenylyl sulfate + H2O <=> Adenylyl sulfate + Orthophosphate (R00508, EC 3.1.3.7). Catalysed by 3'(2'), 5'-bisphosphate nucleotidase: MICPUCDRAFT_21709; 3'(2'), 5'-bisphosphate nucleotidase / inositol polyphosphate 1-phosphatase: MICPUCDRAFT_52965.
* Sulfite <=> Adenylyl sulfate. AMP + Sulfite + Glutathione disulfide <=> Adenylyl sulfate + 2 Glutathione (R05717, EC 1.8.4.9). Catalysed by adenylyl-sulfate reductase (glutathione): MICPUCDRAFT_53472.
* S-Sulfanylglutathione <=> Sulfite. S-Sulfanylglutathione + Oxygen + H2O <=> Glutathione + Sulfite (R08678, EC 1.13.11.18). Catalysed by sulfur dioxygenase: MICPUCDRAFT_32964.
* Thiosulfate <=> Sulfite. Thiosulfate + Cyanide ion <=> Sulfite + Thiocyanate (R01931, EC 2.8.1.1). Catalysed by thiosulfate/3-mercaptopyruvate sulfurtransferase: MICPUCDRAFT_4297.
* D-Glucose 1-phosphate <=> UDP-glucose. UTP + D-Glucose 1-phosphate <=> Diphosphate + UDP-glucose (R00289, EC 2.7.7.64). Catalysed by UDP-sugar pyrophosphorylase: MICPUCDRAFT_60817.
* UDP-glucose <=> UDP-glucuronate. UDP-glucose + H2O + 2 NAD+ <=> UDP-glucuronate + 2 NADH + 2 H+ (R00286, EC 1.1.1.22). Catalysed by UDPglucose 6-dehydrogenase: MICPUCDRAFT_35067.
* O-Phospho-L-serine <=> L-Serine. O-Phospho-L-serine + H2O <=> L-Serine + Orthophosphate (R00582, EC 3.1.3.3). Catalysed by phosphoserine phosphatase: JGI:MicpuC2_19830 (MICPUCDRAFT_19830).
* Ethanol <=> Acetaldehyde. Ethanol + NADP+ <=> Acetaldehyde + NADPH + H+ (R00746, EC 1.1.1.2). Catalysed by alcohol dehydrogenase (NADP+): MICPUCDRAFT_16552, MICPUCDRAFT_38282, MICPUCDRAFT_44192, MICPUCDRAFT_47400, MICPUCDRAFT_49705.
* Ethanol <=> Acetaldehyde. Ethanol + NAD+ <=> Acetaldehyde + NADH + H+ (R00754, EC 1.1.1.1). Catalysed by S-(hydroxymethyl)glutathione dehydrogenase / alcohol dehydrogenase: MICPUCDRAFT_56831, MICPUCDRAFT_58498.
* D-Fructose 1-phosphate <=> Glycerone phosphate. D-Fructose 1-phosphate <=> Glycerone phosphate + D-Glyceraldehyde (R02568, EC 4.1.2.13). Catalysed by fructose-bisphosphate aldolase, class I: MICPUCDRAFT_27367, MICPUCDRAFT_45108; fructose-bisphosphate aldolase, class II: MICPUCDRAFT_49399.
* alpha-D-Glucose <=> beta-D-Glucose (R01602, EC 5.1.3.3). Catalysed by aldose 1-epimerase: MICPUCDRAFT_18425.
* beta-D-Glucose <=> beta-D-Glucose 6-phosphate. ATP + beta-D-Glucose <=> ADP + beta-D-Glucose 6-phosphate (R01600, EC 2.7.1.2). Catalysed by glucokinase: MICPUCDRAFT_25964.
* alpha-D-Glucose <=> alpha-D-Glucose 6-phosphate. ATP + alpha-D-Glucose <=> ADP + alpha-D-Glucose 6-phosphate (R01786, EC 2.7.1.2). Catalysed by glucokinase: MICPUCDRAFT_25964.
* D-Glucose 1-phosphate <=> alpha-D-Glucose 6-phosphate (R00959, EC 5.4.2.2). Catalysed by phosphoglucomutase: PGM1 (MICPUCDRAFT_70805).
* D-Glucuronate <=> D-Glucuronate 1-phosphate. ATP + D-Glucuronate <=> ADP + D-Glucuronate 1-phosphate (R01476, EC 2.7.1.43). Catalysed by glucuronokinase: MICPUCDRAFT_17626.
* D-Glucuronate 1-phosphate <=> UDP-glucuronate. UTP + D-Glucuronate 1-phosphate <=> Diphosphate + UDP-glucuronate (R01381, EC 2.7.7.64). Catalysed by UDP-sugar pyrophosphorylase: MICPUCDRAFT_60817.
* Pyridoxine <=> Pyridoxal. Pyridoxine + NADP+ <=> Pyridoxal + NADPH + H+ (R01708, EC 1.1.1.65). Catalysed by pyridoxine 4-dehydrogenase: MICPUCDRAFT_23830.
* Pyridoxamine <=> Pyridoxal. Pyridoxamine + H2O + Oxygen <=> Pyridoxal + Ammonia + Hydrogen peroxide (R01710, EC 1.4.3.5). Catalysed by pyridoxamine 5'-phosphate oxidase: MICPUCDRAFT_7738.
* Pyridoxine <=> Pyridoxal. Pyridoxine + Oxygen <=> Pyridoxal + Hydrogen peroxide (R01711, EC 1.4.3.5). Catalysed by pyridoxamine 5'-phosphate oxidase: MICPUCDRAFT_7738.
* L-Homoserine <=> O-Phospho-L-homoserine. ATP + L-Homoserine <=> ADP + O-Phospho-L-homoserine (R01771, EC 2.7.1.39). Catalysed by homoserine kinase: JGI:MicpuC2_5371 (MICPUCDRAFT_5371).
* O-Phospho-L-homoserine <=> L-Threonine. O-Phospho-L-homoserine + H2O <=> L-Threonine + Orthophosphate (R01466, EC 4.2.3.1). Catalysed by threonine synthase: JGI:MicpuC2_45441 (MICPUCDRAFT_45441).
* L-Threonine <=> Glycine. L-Threonine <=> Glycine + Acetaldehyde (R00751, EC 4.1.2.48). Catalysed by threonine aldolase: JGI:MicpuC2_47432 (MICPUCDRAFT_47432).
* L-Homoserine <=> L-Aspartate 4-semialdehyde. L-Homoserine + NAD+ <=> L-Aspartate 4-semialdehyde + NADH + H+ (R01773, EC 1.1.1.3). Catalysed by bifunctional aspartokinase / homoserine dehydrogenase 1: JGI:MicpuC2_32181, JGI:MicpuC2_66967.
* L-Homoserine <=> L-Aspartate 4-semialdehyde. L-Homoserine + NADP+ <=> L-Aspartate 4-semialdehyde + NADPH + H+ (R01775, EC 1.1.1.3). Catalysed by bifunctional aspartokinase / homoserine dehydrogenase 1: JGI:MicpuC2_32181, JGI:MicpuC2_66967.
* 6-Hydroxyhexanoic acid <=> Adipate semialdehyde. 6-Hydroxyhexanoic acid + NADP+ <=> Adipate semialdehyde + NADPH + H+ (R05231, EC 1.1.1.2). Catalysed by alcohol dehydrogenase (NADP+): MICPUCDRAFT_16552, MICPUCDRAFT_38282, MICPUCDRAFT_44192, MICPUCDRAFT_47400, MICPUCDRAFT_49705.
* LL-2,6-Diaminoheptanedioate <=> meso-2,6-Diaminoheptanedioate (R02735, EC 5.1.1.7). Catalysed by diaminopimelate epimerase: MICPUCDRAFT_44639.
* meso-2,6-Diaminoheptanedioate <=> L-Lysine. meso-2,6-Diaminoheptanedioate <=> L-Lysine + CO2 (R00451, EC 4.1.1.20). Catalysed by diaminopimelate decarboxylase: MICPUCDRAFT_37004.
* O-Phospho-L-serine <=> 3-Phosphonooxypyruvate. O-Phospho-L-serine + 2-Oxoglutarate <=> 3-Phosphonooxypyruvate + L-Glutamate (R04173, EC 2.6.1.52). Catalysed by phosphoserine aminotransferase: JGI:MicpuC2_24522 (MICPUCDRAFT_24522), JGI:MicpuC2_35651 (MICPUCDRAFT_35651).
* 2,3,4,5-Tetrahydrodipicolinate <=> (2S,4S)-4-Hydroxy-2,3,4,5-tetrahydrodipicolinate. 2,3,4,5-Tetrahydrodipicolinate + NAD+ + H2O <=> (2S,4S)-4-Hydroxy-2,3,4,5-tetrahydrodipicolinate + NADH + H+ (R04198, EC 1.17.1.8). Catalysed by 4-hydroxy-tetrahydrodipicolinate reductase: MICPUCDRAFT_48022.
* 2,3,4,5-Tetrahydrodipicolinate <=> (2S,4S)-4-Hydroxy-2,3,4,5-tetrahydrodipicolinate. 2,3,4,5-Tetrahydrodipicolinate + NADP+ + H2O <=> (2S,4S)-4-Hydroxy-2,3,4,5-tetrahydrodipicolinate + NADPH + H+ (R04199, EC 1.17.1.8). Catalysed by 4-hydroxy-tetrahydrodipicolinate reductase: MICPUCDRAFT_48022.
* Chloroacetaldehyde <=> Chloroacetic acid. Chloroacetaldehyde + NAD+ + H2O <=> Chloroacetic acid + NADH + H+ (R05286, EC 1.2.1.3). Catalysed by aldehyde dehydrogenase (NAD+): MICPUCDRAFT_21368, MICPUCDRAFT_55745.
* trans-3-Chloro-2-propene-1-ol <=> trans-3-Chloroallyl aldehyde. trans-3-Chloro-2-propene-1-ol + NAD+ <=> trans-3-Chloroallyl aldehyde + NADH + H+ (R05233, EC 1.1.1.1). Catalysed by S-(hydroxymethyl)glutathione dehydrogenase / alcohol dehydrogenase: MICPUCDRAFT_56831, MICPUCDRAFT_58498.
* trans-3-Chloroallyl aldehyde <=> trans-3-Chloroacrylic acid. trans-3-Chloroallyl aldehyde + H2O <=> trans-3-Chloroacrylic acid + 2 H+ (R05237, EC 1.2.1.3). Catalysed by aldehyde dehydrogenase (NAD+): MICPUCDRAFT_21368, MICPUCDRAFT_55745.
* cis-3-Chloro-2-propene-1-ol <=> cis-3-Chloroallyl aldehyde. cis-3-Chloro-2-propene-1-ol + NAD+ <=> cis-3-Chloroallyl aldehyde + NADH + H+ (R05234, EC 1.1.1.1). Catalysed by S-(hydroxymethyl)glutathione dehydrogenase / alcohol dehydrogenase: MICPUCDRAFT_56831, MICPUCDRAFT_58498.
* cis-3-Chloroallyl aldehyde <=> cis-3-Chloroacrylic acid. cis-3-Chloroallyl aldehyde + H2O <=> cis-3-Chloroacrylic acid + 2 H+ (R05238, EC 1.2.1.3). Catalysed by aldehyde dehydrogenase (NAD+): MICPUCDRAFT_21368, MICPUCDRAFT_55745.
* 1-Hydroxymethylnaphthalene <=> 1-Naphthaldehyde. 1-Hydroxymethylnaphthalene + NAD+ <=> 1-Naphthaldehyde + NADH + H+ (R06917, EC 1.1.1.1). Catalysed by S-(hydroxymethyl)glutathione dehydrogenase / alcohol dehydrogenase: MICPUCDRAFT_56831, MICPUCDRAFT_58498.
* (2-Naphthyl)methanol <=> 2-Naphthaldehyde. (2-Naphthyl)methanol + NAD+ <=> 2-Naphthaldehyde + NADH + H+ (R06927, EC 1.1.1.1). Catalysed by S-(hydroxymethyl)glutathione dehydrogenase / alcohol dehydrogenase: MICPUCDRAFT_56831, MICPUCDRAFT_58498.
* 2-Phenylacetamide <=> Phenylacetic acid. 2-Phenylacetamide + H2O <=> Phenylacetic acid + Ammonia (R02540, EC 3.5.1.4). Catalysed by amidase: TOC64-1.
* Benzamide <=> Benzoate. Benzamide + H2O <=> Benzoate + Ammonia (R05590, EC 3.5.1.4). Catalysed by amidase: TOC64-1.
* (2R)-4-(Dimethylsulfaniumyl)-2-hydroxybutanoate <=> S,S-Dimethyl-beta-propiothetin (R13447). Catalysed by DMSHB decarboxylase: MICPUCDRAFT_49588.

[Other genes on the map]
* MICPUCDRAFT_23717: uncharacterized protein [K15889; EC 3.1.1.-]

[Modules complete in this genome]
* Pentose phosphate pathway (Pentose phosphate cycle) (M00004)
* Pentose phosphate pathway, oxidative phase, glucose-6P => ribulose-5P (M00006)
* Pentose phosphate pathway, non-oxidative phase, fructose-6P => ribose-5P (M00007)
* C4-dicarboxylic acid cycle, NADP - malic enzyme type (M00172)
* Assimilatory nitrate reduction, nitrate => ammonia (M00531)
* CAM (Crassulacean acid metabolism), dark (M00168)
* CAM (Crassulacean acid metabolism), light (M00169)
